One subsystem of Gut microbiome atlas model msp_0036, a genome-scale metabolic model of Bacteroides eggerthii (metagenomic species pangenome msp_0036): 17 reactions.
The model file names no subsystems; reactions are grouped by the subsystem or pathway that their identifiers have in BiGG, VMH, KEGG or MetaCyc, so a group may be only a fragment of its pathway.

reaction | equation | compartment | EC | gene rule | PMID
NAD+ phosphohydrolase | H2O + NAD -> AMP + Nicotinamide ribonucleotide | cytosol | 3.6.1.22, 3.6.1.9 | - | -
ATP:nicotinamide-nucleotide adenylyltransferase | ATP + Nicotinamide ribonucleotide <-> NAD + PPi | cytosol | 2.7.7.1, 2.7.7.18 | - | -
Nicotinamide-D-ribonucleotide amidohydrolase | H2O + Nicotinamide ribonucleotide -> NH3 + Nicotinate ribonucleotide | cytosol | 3.5.1.42 | - | -
ATP:nicotinamide-nucleotide adenylyltransferase | ATP + Nicotinate ribonucleotide <-> PPi + Deamido-NAD | cytosol | 2.7.7.1, 2.7.7.18 | - | -
Deamino-NAD+:ammonia ligase (AMP-forming) | ATP + NH3 + Deamido-NAD -> NAD + PPi + AMP | cytosol | 6.3.1.5 | - | -
Deamido-NAD+:L-glutamine amido-ligase (AMP-forming) | H2O + ATP + L-Glutamine + Deamido-NAD -> NAD + PPi + AMP + L-Glutamate | cytosol | 6.3.5.1 | - | -
Deamino-NAD+ nucleotidohydrolase | H2O + Deamido-NAD -> AMP + Nicotinate ribonucleotide | cytosol | 3.6.1.9, 3.6.1.22 | - | -
Nicotinate D-ribonucleotide phosphohydrolase | H2O + Nicotinate ribonucleotide -> Phosphate + H+ + Nicotinate D-ribonucleoside | cytosol | 3.1.3.5 | - | -
Nicotinate D-ribonucleoside:orthophosphate ribosyltransferase | Phosphate + Nicotinate D-ribonucleoside <-> Niacin + Ribose 1-phosphate | cytosol | 2.4.2.1 | - | -
N-Ribosylnicotinamide:orthophosphate ribosyltransferase | Phosphate + N-Ribosylnicotinamide <-> Nicotinamide + Ribose 1-phosphate | cytosol | 2.4.2.1 | - | -
Nicotinate-nucleotide:pyrophosphate phosphoribosyltransferase | CO2 + PPi + Nicotinate ribonucleotide <-> 2 H+ + PRPP + Quinolinate | cytosol | 2.4.2.19 | - | -
Nicotinamide ribonucleotide phosphohydrolase | H2O + Nicotinamide ribonucleotide -> Phosphate + H+ + N-Ribosylnicotinamide | cytosol | 3.1.3.5 | - | -
ATP:NAD+ 2'-phosphotransferase | ATP + NAD -> NADP + ADP | cytosol | 2.7.1.23 | - | -
L-aspartate oxidase | O2 + L-Aspartate -> H2O2 + H+ + Iminoaspartate | cytosol | 1.4.3.16 | - | -
quinolinate synthase | Glycerone-phosphate + Iminoaspartate -> 2 H2O + Phosphate + H+ + Quinolinate | cytosol | 2.5.1.72 | - | -
L-aspartate:NADP+ oxidoreductase (deaminating) | NADP + L-Aspartate -> NADPH + 2 H+ + Iminoaspartate | cytosol | 1.4.1.21 | - | -
L-aspartate:NAD+ oxidoreductase (deaminating) | NAD + L-Aspartate -> NADH + 2 H+ + Iminoaspartate | cytosol | 1.4.1.21 | - | -

Subsystem: Nicotinate and nicotinamide metabolism